Fatty acid synthesis in Cutibacterium acnes HL110PA1
Subsystem of AGORA2 Cutibacterium acnes HL110PA1, a genome-scale metabolic model of Cutibacterium acnes HL110PA1, version 2.01. It holds 117 reactions and 13 genes.

1. 2-methylpropionyl-ACPmalonyl-[acyl-carrier-protein] C-acyltransferase (decarboxylating) (3OAS2M3), EC 2.3.1.41
   2-methylpropionyl-ACP,isobutyryl-ACP + proton + Malonyl-[acyl-carrier protein] → 4-methyl-3-oxo-pentanoyl-ACP + acyl carrier protein + Carbon dioxide  (cytosol)
   Genes: HMPREF9575_RS01995 and (HMPREF9575_RS01985 or HMPREF9575_RS04235)

2. 4-methyl-3-oxo-pentanoyl-ACPNADP+ oxidoreductase (3OAR4M5), EC 1.1.1.100
   4-methyl-3-oxo-pentanoyl-ACP + proton + Nicotinamide adenine dinucleotide phosphate - reduced ⇌ 4-methyl-3-hydroxy-pentanoyl-ACP + Nicotinamide adenine dinucleotide phosphate  (cytosol)
   Genes: HMPREF9575_RS10140 or HMPREF9575_RS04210 or HMPREF9575_RS05230 or HMPREF9575_RS07630

3. 3-methylbutanoyl-ACPmalonyl-[acyl-carrier-protein] C-acyltransferase (decarboxylating) (3OAS3M4), EC 2.3.1.41
   3-methylbutanoyl-ACP,isovaleryl-ACP + proton + Malonyl-[acyl-carrier protein] → 5-methyl-3-oxo-hexanoyl-ACP + acyl carrier protein + Carbon dioxide  (cytosol)
   Genes: (HMPREF9575_RS01985 or HMPREF9575_RS04235) and HMPREF9575_RS01995

4. 5-methyl-3-oxo-hexanoyl-ACPNADP+ oxidoreductase (3OAR5M6), EC 1.1.1.100
   5-methyl-3-oxo-hexanoyl-ACP + proton + Nicotinamide adenine dinucleotide phosphate - reduced ⇌ 5-methyl-3-hydroxy-hexanoyl-ACP + Nicotinamide adenine dinucleotide phosphate  (cytosol)
   Genes: HMPREF9575_RS07630 or HMPREF9575_RS05230 or HMPREF9575_RS10140 or HMPREF9575_RS04210

5. 5-methyl-3-hydroxy-hexanoyl-ACP hydro-lyase (3HAD5M6), EC 4.2.1.59
   5-methyl-3-hydroxy-hexanoyl-ACP → 5-methyl-trans-hex-2-enoyl-ACP + Water  (cytosol)

6. 5-methyl-trans-hex-2-enoyl-ACPNAD+ oxidoreductase (A-specific) (EAR5M6x), EC 1.3.1.9
   5-methyl-trans-hex-2-enoyl-ACP + proton + Nicotinamide adenine dinucleotide - reduced → 5-methyl-hexanoyl-ACP + Nicotinamide adenine dinucleotide  (cytosol)
   Genes: HMPREF9575_RS10135

7. 5-methyl-hexanoyl-ACPmalonyl-[acyl-carrier-protein] C-acyltransferase (decarboxylating) (3OAS5M6), EC 2.3.1.41
   5-methyl-hexanoyl-ACP + proton + Malonyl-[acyl-carrier protein] → 7-methyl-3-oxo-octanoyl-ACP + acyl carrier protein + Carbon dioxide  (cytosol)
   Genes: (HMPREF9575_RS04235 or HMPREF9575_RS01985) and HMPREF9575_RS01995

8. 7-methyl-3-oxo-octanoyl-ACPNADP+ oxidoreductase (3OAR7M8), EC 1.1.1.100
   7-methyl-3-oxo-octanoyl-ACP + proton + Nicotinamide adenine dinucleotide phosphate - reduced ⇌ 7-methyl-3-hydroxy-octanoyl-ACP + Nicotinamide adenine dinucleotide phosphate  (cytosol)
   Genes: HMPREF9575_RS10140 or HMPREF9575_RS04210 or HMPREF9575_RS05230 or HMPREF9575_RS07630

9. 7-methyl-3-hydroxy-octanoyl-ACP hydro-lyase (3HAD7M8), EC 4.2.1.59
   7-methyl-3-hydroxy-octanoyl-ACP → 7-methyl-trans-oct-2-enoyl-ACP + Water  (cytosol)

10. 7-methyl-trans-oct-2-enoyl-ACPNAD+ oxidoreductase (A-specific) (EAR7M8x), EC 1.3.1.9
   7-methyl-trans-oct-2-enoyl-ACP + proton + Nicotinamide adenine dinucleotide - reduced → 7-methyl-octanoyl-ACP + Nicotinamide adenine dinucleotide  (cytosol)
   Genes: HMPREF9575_RS10135

11. 7-methyl-octanoyl-ACPmalonyl-[acyl-carrier-protein] C-acyltransferase (decarboxylating) (3OAS7M8), EC 2.3.1.41
   7-methyl-octanoyl-ACP + proton + Malonyl-[acyl-carrier protein] → 9-methyl-3-oxo-decanoyl-ACP + acyl carrier protein + Carbon dioxide  (cytosol)
   Genes: HMPREF9575_RS01995 and (HMPREF9575_RS01985 or HMPREF9575_RS04235)

12. 9-methyl-3-oxo-decanoyl-ACPNADP+ oxidoreductase (3OAR9M10), EC 1.1.1.100
   9-methyl-3-oxo-decanoyl-ACP + proton + Nicotinamide adenine dinucleotide phosphate - reduced ⇌ 9-methyl-3-hydroxy-decanoyl-ACP + Nicotinamide adenine dinucleotide phosphate  (cytosol)
   Genes: HMPREF9575_RS07630 or HMPREF9575_RS05230 or HMPREF9575_RS04210 or HMPREF9575_RS10140

13. 9-methyl-3-hydroxy-decanoyl-ACP hydro-lyase (3HAD9M10), EC 4.2.1.59
   9-methyl-3-hydroxy-decanoyl-ACP → 9-methyl-trans-dec-2-enoyl-ACP + Water  (cytosol)

14. 9-methyl-trans-dec-2-enoyl-ACPNAD+ oxidoreductase (A-specific) (EAR9M10x), EC 1.3.1.9
   9-methyl-trans-dec-2-enoyl-ACP + proton + Nicotinamide adenine dinucleotide - reduced → 9-methyl-decanoyl-ACP + Nicotinamide adenine dinucleotide  (cytosol)
   Genes: HMPREF9575_RS10135

15. 9-methyl-decanoyl-ACPmalonyl-[acyl-carrier-protein] C-acyltransferase (decarboxylating) (3OAS9M10), EC 2.3.1.41
   9-methyl-decanoyl-ACP + proton + Malonyl-[acyl-carrier protein] → 11-methyl-3-oxo-dodecanoyl-ACP + acyl carrier protein + Carbon dioxide  (cytosol)
   Genes: (HMPREF9575_RS01985 or HMPREF9575_RS04235) and HMPREF9575_RS01995

16. 11-methyl-3-oxo-dodecanoyl-ACPNADP+ oxidoreductase (3OAR11M12), EC 1.1.1.100
   11-methyl-3-oxo-dodecanoyl-ACP + proton + Nicotinamide adenine dinucleotide phosphate - reduced ⇌ 11-methyl-3-hydroxy-dodecanoyl-ACP + Nicotinamide adenine dinucleotide phosphate  (cytosol)
   Genes: HMPREF9575_RS05230 or HMPREF9575_RS07630 or HMPREF9575_RS10140 or HMPREF9575_RS04210

17. 11-methyl-3-hydroxy-dodecanoyl-ACP hydro-lyase (3HAD11M12), EC 4.2.1.59
   11-methyl-3-hydroxy-dodecanoyl-ACP → 11-methyl-trans-dodec-2-enoyl-ACP + Water  (cytosol)

18. 11-methyl-trans-dodec-2-enoyl-ACPNAD+ oxidoreductase (A-specific) (EAR11M12x), EC 1.3.1.9
   11-methyl-trans-dodec-2-enoyl-ACP + proton + Nicotinamide adenine dinucleotide - reduced → 11-methyl-dodecanoyl-ACP + Nicotinamide adenine dinucleotide  (cytosol)
   Genes: HMPREF9575_RS10135

19. 11-methyl-dodecanoyl-ACPmalonyl-[acyl-carrier-protein] C-acyltransferase (decarboxylating) (3OAS11M12), EC 2.3.1.41
   11-methyl-dodecanoyl-ACP + proton + Malonyl-[acyl-carrier protein] → 13-methyl-3-oxo-tetra-decanoyl-ACP + acyl carrier protein + Carbon dioxide  (cytosol)
   Genes: (HMPREF9575_RS04235 or HMPREF9575_RS01985) and HMPREF9575_RS01995

20. 13-methyl-3-oxo-tetra-decanoyl-ACPNADP+ oxidoreductase (3OAR13M14), EC 1.1.1.100
   13-methyl-3-oxo-tetra-decanoyl-ACP + proton + Nicotinamide adenine dinucleotide phosphate - reduced ⇌ 13-methyl-3-hydroxy-tetra-decanoyl-ACP + Nicotinamide adenine dinucleotide phosphate  (cytosol)
   Genes: HMPREF9575_RS04210 or HMPREF9575_RS10140 or HMPREF9575_RS05230 or HMPREF9575_RS07630

21. 13-methyl-3-hydroxy-tetra-decanoyl-ACP hydro-lyase (3HAD13M14), EC 4.2.1.59
   13-methyl-3-hydroxy-tetra-decanoyl-ACP → 13-methyl-trans-tetra-dec-2-enoyl-ACP + Water  (cytosol)

22. 13-methyl-trans-tetra-dec-2-enoyl-ACPNAD+ oxidoreductase (A-specific) (EAR13M14x), EC 1.3.1.9
   13-methyl-trans-tetra-dec-2-enoyl-ACP + proton + Nicotinamide adenine dinucleotide - reduced → 13-methyl-tetra-decanoyl-ACP + Nicotinamide adenine dinucleotide  (cytosol)
   Genes: HMPREF9575_RS10135

23. 13-methyl-tetra-decanoyl-ACPmalonyl-[acyl-carrier-protein] C-acyltransferase (decarboxylating) (3OAS13M14), EC 2.3.1.41
   13-methyl-tetra-decanoyl-ACP + proton + Malonyl-[acyl-carrier protein] → 15-methyl-3-oxo-hexa-decanoyl-ACP + acyl carrier protein + Carbon dioxide  (cytosol)
   Genes: HMPREF9575_RS01995 and (HMPREF9575_RS01985 or HMPREF9575_RS04235)

24. 15-methyl-3-oxo-hexa-decanoyl-ACPNADP+ oxidoreductase (3OAR15M16), EC 1.1.1.100
   15-methyl-3-oxo-hexa-decanoyl-ACP + proton + Nicotinamide adenine dinucleotide phosphate - reduced ⇌ 15-methyl-3-hydroxy-hexa-decanoyl-ACP + Nicotinamide adenine dinucleotide phosphate  (cytosol)
   Genes: HMPREF9575_RS10140 or HMPREF9575_RS04210 or HMPREF9575_RS07630 or HMPREF9575_RS05230

25. 15-methyl-3-hydroxy-hexa-decanoyl-ACP hydro-lyase (3HAD15M16), EC 4.2.1.59
   15-methyl-3-hydroxy-hexa-decanoyl-ACP → 15-methyl-trans-hexa-dec-2-enoyl-ACP + Water  (cytosol)

26. 15-methyl-trans-hexa-dec-2-enoyl-ACPNAD+ oxidoreductase (A-specific) (EAR15M16x), EC 1.3.1.9
   15-methyl-trans-hexa-dec-2-enoyl-ACP + proton + Nicotinamide adenine dinucleotide - reduced → 15-methyl-hexa-decanoyl-ACP + Nicotinamide adenine dinucleotide  (cytosol)
   Genes: HMPREF9575_RS10135

27. 4-methyl-3-oxo-hexanoyl-ACPmalonyl-[acyl-carrier-protein] C-acyltransferase (decarboxylating) (3OAS4M3O6), EC 2.3.1.41
   2-methylbutanoyl-ACP,2-methylbutyryl-ACP + proton + Malonyl-[acyl-carrier protein] → 4-methyl-3-oxo-hexanoyl-ACP + acyl carrier protein + Carbon dioxide  (cytosol)
   Genes: (HMPREF9575_RS01985 or HMPREF9575_RS04235) and HMPREF9575_RS01995

28. 4-methyl-3-oxo-hexanoyl-ACPNADP+ oxidoreductase (3OAR4M6), EC 1.1.1.100
   4-methyl-3-oxo-hexanoyl-ACP + proton + Nicotinamide adenine dinucleotide phosphate - reduced ⇌ 4-methyl-3-hydroxy-hexanoyl-ACP + Nicotinamide adenine dinucleotide phosphate  (cytosol)
   Genes: HMPREF9575_RS07630 or HMPREF9575_RS05230 or HMPREF9575_RS10140 or HMPREF9575_RS04210

29. 4-methyl-3-hydroxy-hexanoyl-ACP hydro-lyase (3HAD4M6), EC 4.2.1.59
   4-methyl-3-hydroxy-hexanoyl-ACP → 4-methyl-trans-hex-2-enoyl-ACP + Water  (cytosol)

30. 4-methyl-trans-hex-2-enoyl-ACPNAD+ oxidoreductase (A-specific) (EAR4M6x), EC 1.3.1.9
   4-methyl-trans-hex-2-enoyl-ACP + proton + Nicotinamide adenine dinucleotide - reduced → 4-methyl-hexanoyl-ACP + Nicotinamide adenine dinucleotide  (cytosol)
   Genes: HMPREF9575_RS10135

31. 4-methyl-hexanoyl-ACPmalonyl-[acyl-carrier-protein] C-acyltransferase (decarboxylating) (3OAS4M6), EC 2.3.1.41
   4-methyl-hexanoyl-ACP + proton + Malonyl-[acyl-carrier protein] → 6-methyl-3-oxo-octanoyl-ACP + acyl carrier protein + Carbon dioxide  (cytosol)
   Genes: HMPREF9575_RS01995 and (HMPREF9575_RS04235 or HMPREF9575_RS01985)

32. 6-methyl-3-oxo-octanoyl-ACPNADP+ oxidoreductase (3OAR6M8), EC 1.1.1.100
   6-methyl-3-oxo-octanoyl-ACP + proton + Nicotinamide adenine dinucleotide phosphate - reduced ⇌ 6-methyl-3-hydroxy-octanoyl-ACP + Nicotinamide adenine dinucleotide phosphate  (cytosol)
   Genes: HMPREF9575_RS07630 or HMPREF9575_RS05230 or HMPREF9575_RS04210 or HMPREF9575_RS10140

33. 6-methyl-3-hydroxy-octanoyl-ACP hydro-lyase (3HAD6M8), EC 4.2.1.59
   6-methyl-3-hydroxy-octanoyl-ACP → 6-methyl-trans-oct-2-enoyl-ACP + Water  (cytosol)

34. 6-methyl-trans-oct-2-enoyl-ACPNAD+ oxidoreductase (A-specific) (EAR6M8x), EC 1.3.1.9
   6-methyl-trans-oct-2-enoyl-ACP + proton + Nicotinamide adenine dinucleotide - reduced → 6-methyl-octanoyl-ACP + Nicotinamide adenine dinucleotide  (cytosol)
   Genes: HMPREF9575_RS10135

35. 6-methyl-octanoyl-ACPmalonyl-[acyl-carrier-protein] C-acyltransferase (decarboxylating) (3OAS6M8), EC 2.3.1.41
   6-methyl-octanoyl-ACP + proton + Malonyl-[acyl-carrier protein] → 8-methyl-3-oxo-decanoyl-ACP + acyl carrier protein + Carbon dioxide  (cytosol)
   Genes: (HMPREF9575_RS01985 or HMPREF9575_RS04235) and HMPREF9575_RS01995

36. 8-methyl-3-oxo-decanoyl-ACPNADP+ oxidoreductase (3OAR8M10), EC 1.1.1.100
   8-methyl-3-oxo-decanoyl-ACP + proton + Nicotinamide adenine dinucleotide phosphate - reduced ⇌ 8-methyl-3-hydroxy-decanoyl-ACP + Nicotinamide adenine dinucleotide phosphate  (cytosol)
   Genes: HMPREF9575_RS05230 or HMPREF9575_RS07630 or HMPREF9575_RS10140 or HMPREF9575_RS04210

37. 8-methyl-3-hydroxy-decanoyl-ACP hydro-lyase (3HAD8M10), EC 4.2.1.59
   8-methyl-3-hydroxy-decanoyl-ACP → 8-methyl-trans-dec-2-enoyl-ACP + Water  (cytosol)

38. 8-methyl-trans-dec-2-enoyl-ACPNAD+ oxidoreductase (A-specific) (EAR8M10x), EC 1.3.1.9
   8-methyl-trans-dec-2-enoyl-ACP + proton + Nicotinamide adenine dinucleotide - reduced → 8-methyl-decanoyl-ACP + Nicotinamide adenine dinucleotide  (cytosol)
   Genes: HMPREF9575_RS10135

39. 8-methyl-decanoyl-ACPmalonyl-[acyl-carrier-protein] C-acyltransferase (decarboxylating) (3OAS8M10), EC 2.3.1.41
   8-methyl-decanoyl-ACP + proton + Malonyl-[acyl-carrier protein] → 10-methyl-3-oxo-dodecanoyl-ACP + acyl carrier protein + Carbon dioxide  (cytosol)
   Genes: HMPREF9575_RS01995 and (HMPREF9575_RS04235 or HMPREF9575_RS01985)

40. 10-methyl-3-oxo-dodecanoyl-ACPNADP+ oxidoreductase (3OAR10M12), EC 1.1.1.100
   10-methyl-3-oxo-dodecanoyl-ACP + proton + Nicotinamide adenine dinucleotide phosphate - reduced ⇌ 10-methyl-3-hydroxy-dodecanoyl-ACP + Nicotinamide adenine dinucleotide phosphate  (cytosol)
   Genes: HMPREF9575_RS07630 or HMPREF9575_RS05230 or HMPREF9575_RS04210 or HMPREF9575_RS10140

41. 10-methyl-3-hydroxy-dodecanoyl-ACP hydro-lyase (3HAD10M12), EC 4.2.1.59
   10-methyl-3-hydroxy-dodecanoyl-ACP → 10-methyl-trans-dodec-2-enoyl-ACP + Water  (cytosol)

42. 10-methyl-trans-dodec-2-enoyl-ACPNAD+ oxidoreductase (A-specific) (EAR10M12x), EC 1.3.1.9
   10-methyl-trans-dodec-2-enoyl-ACP + proton + Nicotinamide adenine dinucleotide - reduced → 10-methyl-dodecanoyl-ACP + Nicotinamide adenine dinucleotide  (cytosol)
   Genes: HMPREF9575_RS10135

43. 10-methyl-dodecanoyl-ACPmalonyl-[acyl-carrier-protein] C-acyltransferase (decarboxylating) (3OAS10M12), EC 2.3.1.41
   10-methyl-dodecanoyl-ACP + proton + Malonyl-[acyl-carrier protein] → 12-methyl-3-oxo-tetra-decanoyl-ACP + acyl carrier protein + Carbon dioxide  (cytosol)
   Genes: HMPREF9575_RS01995 and (HMPREF9575_RS04235 or HMPREF9575_RS01985)

44. 12-methyl-3-oxo-tetra-decanoyl-ACPNADP+ oxidoreductase (3OAR12M14), EC 1.1.1.100
   12-methyl-3-oxo-tetra-decanoyl-ACP + proton + Nicotinamide adenine dinucleotide phosphate - reduced ⇌ 12-methyl-3-hydroxy-tetra-decanoyl-ACP + Nicotinamide adenine dinucleotide phosphate  (cytosol)
   Genes: HMPREF9575_RS10140 or HMPREF9575_RS04210 or HMPREF9575_RS07630 or HMPREF9575_RS05230

45. 12-methyl-3-hydroxy-tetra-decanoyl-ACP hydro-lyase (3HAD12M14), EC 4.2.1.59
   12-methyl-3-hydroxy-tetra-decanoyl-ACP → 12-methyl-trans-tetra-dec-2-enoyl-ACP + Water  (cytosol)

46. 12-methyl-trans-tetra-dec-2-enoyl-ACPNAD+ oxidoreductase (A-specific) (EAR12M14x), EC 1.3.1.9
   12-methyl-trans-tetra-dec-2-enoyl-ACP + proton + Nicotinamide adenine dinucleotide - reduced → 12-methyl-tetra-decanoyl-ACP + Nicotinamide adenine dinucleotide  (cytosol)
   Genes: HMPREF9575_RS10135

47. 12-methyl-tetra-decanoyl-ACPmalonyl-[acyl-carrier-protein] C-acyltransferase (decarboxylating) (3OAS12M14), EC 2.3.1.41
   12-methyl-tetra-decanoyl-ACP + proton + Malonyl-[acyl-carrier protein] → 14-methyl-3-oxo-hexa-decanoyl-ACP + acyl carrier protein + Carbon dioxide  (cytosol)
   Genes: (HMPREF9575_RS04235 or HMPREF9575_RS01985) and HMPREF9575_RS01995

48. 14-methyl-3-oxo-hexa-decanoyl-ACPNADP+ oxidoreductase (3OAR14M16), EC 1.1.1.100
   14-methyl-3-oxo-hexa-decanoyl-ACP + proton + Nicotinamide adenine dinucleotide phosphate - reduced ⇌ 14-methyl-3-hydroxy-hexa-decanoyl-ACP + Nicotinamide adenine dinucleotide phosphate  (cytosol)
   Genes: HMPREF9575_RS07630 or HMPREF9575_RS05230 or HMPREF9575_RS10140 or HMPREF9575_RS04210

49. 14-methyl-3-hydroxy-hexa-decanoyl-ACP hydro-lyase (3HAD14M16), EC 4.2.1.59
   14-methyl-3-hydroxy-hexa-decanoyl-ACP → 14-methyl-trans-hexa-dec-2-enoyl-ACP + Water  (cytosol)

50. 14-methyl-trans-hexa-dec-2-enoyl-ACPNAD+ oxidoreductase (A-specific) (EAR14M16x), EC 1.3.1.9
   14-methyl-trans-hexa-dec-2-enoyl-ACP + proton + Nicotinamide adenine dinucleotide - reduced → 14-methyl-hexa-decanoyl-ACP + Nicotinamide adenine dinucleotide  (cytosol)
   Genes: HMPREF9575_RS10135

51. 10-methyl-trans-undec-2-enoyl-ACPNAD+ oxidoreductase (A-specific) (EAR10M11x), EC 1.3.1.9
   10-methyl-trans-undec-2-enoyl-ACP + proton + Nicotinamide adenine dinucleotide - reduced → 10-methyl-undecanoyl-ACP + Nicotinamide adenine dinucleotide  (cytosol)
   Genes: HMPREF9575_RS10135

52. 10-methyl-undecanoyl-ACPmalonyl-[acyl-carrier-protein] C-acyltransferase (decarboxylating) (3OAS10M11), EC 2.3.1.41
   10-methyl-undecanoyl-ACP + proton + Malonyl-[acyl-carrier protein] → 12-methyl-3-oxo-tridecanoyl-ACP + acyl carrier protein + Carbon dioxide  (cytosol)
   Genes: (HMPREF9575_RS01985 or HMPREF9575_RS04235) and HMPREF9575_RS01995

53. 12-methyl-3-oxo-tridecanoyl-ACPNADP+ oxidoreductase (3OAR12M13), EC 1.1.1.100
   12-methyl-3-oxo-tridecanoyl-ACP + proton + Nicotinamide adenine dinucleotide phosphate - reduced ⇌ 12-methyl-3-hydroxy-tridecanoyl-ACP + Nicotinamide adenine dinucleotide phosphate  (cytosol)
   Genes: HMPREF9575_RS04210 or HMPREF9575_RS10140 or HMPREF9575_RS07630 or HMPREF9575_RS05230

54. 12-methyl-trans-tridec-2-enoyl-ACPNAD+ oxidoreductase (A-specific) (EAR12M13x), EC 1.3.1.9
   12-methyl-trans-tridec-2-enoyl-ACP + proton + Nicotinamide adenine dinucleotide - reduced → 12-methyl-tridecanoyl-ACP + Nicotinamide adenine dinucleotide  (cytosol)
   Genes: HMPREF9575_RS10135

55. 12-methyl-tridecanoyl-ACPmalonyl-[acyl-carrier-protein] C-acyltransferase (decarboxylating) (3OAS12M13), EC 2.3.1.41
   12-methyl-tridecanoyl-ACP + proton + Malonyl-[acyl-carrier protein] → 14-methyl-3-oxo-pentadecanoyl-ACP + acyl carrier protein + Carbon dioxide  (cytosol)
   Genes: HMPREF9575_RS01995 and (HMPREF9575_RS01985 or HMPREF9575_RS04235)

56. 14-methyl-3-oxo-pentadecanoyl-ACPNADP+ oxidoreductase (3OAR14M15), EC 1.1.1.100
   14-methyl-3-oxo-pentadecanoyl-ACP + proton + Nicotinamide adenine dinucleotide phosphate - reduced ⇌ 14-methyl-3-hydroxy-pentadecanoyl-ACP + Nicotinamide adenine dinucleotide phosphate  (cytosol)
   Genes: HMPREF9575_RS10140 or HMPREF9575_RS04210 or HMPREF9575_RS07630 or HMPREF9575_RS05230

57. 14-methyl-trans-pentadec-2-enoyl-ACPNAD+ oxidoreductase (A-specific) (EAR14M15x), EC 1.3.1.9
   14-methyl-trans-pentadec-2-enoyl-ACP + proton + Nicotinamide adenine dinucleotide - reduced → 14-methyl-pentadecanoyl-ACP + Nicotinamide adenine dinucleotide  (cytosol)
   Genes: HMPREF9575_RS10135

58. 4-methyl-trans-pent-2-enoyl-ACPNAD+ oxidoreductase (A-specific) (EAR4M5x), EC 1.3.1.9
   4-methyl-trans-pent-2-enoyl-ACP + proton + Nicotinamide adenine dinucleotide - reduced → 4-methyl-pentanoyl-ACP + Nicotinamide adenine dinucleotide  (cytosol)
   Genes: HMPREF9575_RS10135

59. 4-methyl-pentanoyl-ACPmalonyl-[acyl-carrier-protein] C-acyltransferase (decarboxylating) (3OAS4M5), EC 2.3.1.41
   4-methyl-pentanoyl-ACP + proton + Malonyl-[acyl-carrier protein] → 6-methyl-3-oxo-heptanoyl-ACP + acyl carrier protein + Carbon dioxide  (cytosol)
   Genes: HMPREF9575_RS01995 and (HMPREF9575_RS04235 or HMPREF9575_RS01985)

60. 6-methyl-3-oxo-heptanoyl-ACPNADP+ oxidoreductase (3OAR6M7), EC 1.1.1.100
   6-methyl-3-oxo-heptanoyl-ACP + proton + Nicotinamide adenine dinucleotide phosphate - reduced ⇌ 6-methyl-3-hydroxy-heptanoyl-ACP + Nicotinamide adenine dinucleotide phosphate  (cytosol)
   Genes: HMPREF9575_RS07630 or HMPREF9575_RS05230 or HMPREF9575_RS10140 or HMPREF9575_RS04210

61. 6-methyl-trans-hept-2-enoyl-ACPNAD+ oxidoreductase (A-specific) (EAR6M7x), EC 1.3.1.9
   6-methyl-trans-hept-2-enoyl-ACP + proton + Nicotinamide adenine dinucleotide - reduced → 6-methyl-heptanoyl-ACP + Nicotinamide adenine dinucleotide  (cytosol)
   Genes: HMPREF9575_RS10135

62. 6-methyl-heptanoyl-ACPmalonyl-[acyl-carrier-protein] C-acyltransferase (decarboxylating) (3OAS6M7), EC 2.3.1.41
   6-methyl-heptanoyl-ACP + proton + Malonyl-[acyl-carrier protein] → 8-methyl-3-oxo-nonanoyl-ACP + acyl carrier protein + Carbon dioxide  (cytosol)
   Genes: (HMPREF9575_RS01985 or HMPREF9575_RS04235) and HMPREF9575_RS01995

63. 8-methyl-3-oxo-nonanoyl-ACPNADP+ oxidoreductase (3OAR8M9), EC 1.1.1.100
   8-methyl-3-oxo-nonanoyl-ACP + proton + Nicotinamide adenine dinucleotide phosphate - reduced ⇌ 8-methyl-3-hydroxy-nonanoyl-ACP + Nicotinamide adenine dinucleotide phosphate  (cytosol)
   Genes: HMPREF9575_RS04210 or HMPREF9575_RS10140 or HMPREF9575_RS05230 or HMPREF9575_RS07630

64. 8-methyl-trans-non-2-enoyl-ACPNAD+ oxidoreductase (A-specific) (EAR8M9x), EC 1.3.1.9
   8-methyl-trans-non-2-enoyl-ACP + proton + Nicotinamide adenine dinucleotide - reduced → 8-methyl-nonanoyl-ACP + Nicotinamide adenine dinucleotide  (cytosol)
   Genes: HMPREF9575_RS10135

65. 8-methyl-nonanoyl-ACPmalonyl-[acyl-carrier-protein] C-acyltransferase (decarboxylating) (3OAS8M9), EC 2.3.1.41
   8-methyl-nonanoyl-ACP + proton + Malonyl-[acyl-carrier protein] → 10-methyl-3-oxo-undecanoyl-ACP + acyl carrier protein + Carbon dioxide  (cytosol)
   Genes: (HMPREF9575_RS01985 or HMPREF9575_RS04235) and HMPREF9575_RS01995

66. 10-methyl-3-oxo-undecanoyl-ACPNADP+ oxidoreductase (3OAR10M11), EC 1.1.1.100
   10-methyl-3-oxo-undecanoyl-ACP + proton + Nicotinamide adenine dinucleotide phosphate - reduced ⇌ 10-methyl-3-hydroxy-undecanoyl-ACP + Nicotinamide adenine dinucleotide phosphate  (cytosol)
   Genes: HMPREF9575_RS10140 or HMPREF9575_RS04210 or HMPREF9575_RS07630 or HMPREF9575_RS05230

67. 3-hydroxyacyl-CoA dehydratase (3-hydroxybutanoyl-CoA) (ECOAH1), EC 4.2.1.17
   (S)-3-hydroxybutanoyl-CoA(4-) ⇌ crotonoyl-CoA(4-) + Water  (cytosol)
   Genes: WP_002515985.1

68. 3-hydroxyacyl-CoA dehydratase (3-hydroxyisobutyryl-CoA) (ECOAH12), EC 4.2.1.17
   2-Methylprop-2-enoyl-CoA + Water → (S)-3-Hydroxyisobutyryl-CoA  (cytosol)
   Genes: WP_002515985.1

69. 3-hydroxyacyl-CoA dehydratase (3-hydroxyoctanoyl-CoA) (ECOAH3), EC 4.2.1.17
   (S)-3-Hydroxyoctanoyl-CoA ⇌ Water + trans-Oct-2-enoyl-CoA  (cytosol)
   Genes: WP_002515985.1

70. 3-hydroxyacyl-CoA dehydratase (3-hydroxydecanoyl-CoA) (ECOAH4), EC 4.2.1.17
   (S)-3-Hydroxydecanoyl-CoA ⇌ trans-Dec-2-enoyl-CoA + Water  (cytosol)
   Genes: WP_002515985.1

71. 3-hydroxyacyl-CoA dehydratase (3-hydroxydodecanoyl-CoA) (ECOAH5), EC 4.2.1.17
   (S)-3-Hydroxydodecanoyl-CoA ⇌ trans-Dodec-2-enoyl-CoA + Water  (cytosol)
   Genes: WP_002515985.1

72. 3-hydroxyacyl-CoA dehydratase (3-hydroxytetradecanoyl-CoA) (ECOAH6), EC 4.2.1.17
   (S)-3-Hydroxytetradecanoyl-CoA ⇌ Water + trans-Tetradec-2-enoyl-CoA  (cytosol)
   Genes: WP_002515985.1

73. 3-hydroxyacyl-CoA dehydratase (3-hydroxyhexadecanoyl-CoA) (ECOAH7), EC 4.2.1.17
   (S)-3-Hydroxyhexadecanoyl-CoA ⇌ Water + trans-Hexadec-2-enoyl-CoA  (cytosol)
   Genes: WP_002515985.1

74. 2-Methylprop-2-enoyl-CoA (2-Methylbut-2-enoyl-CoA) (ECOAH9), EC 4.2.1.17
   2-methylcrotonoyl-CoA(4-) + Water ⇌ (2S,3S)-3-hydroxy-2-methylbutanoyl-CoA(4-)  (cytosol)
   Genes: WP_002515985.1

75. Fatty-Acid- Coenzyme A Ligase (Tetradecanoate) (FACOAL140i), EC 6.2.1.3
   ATP + Coenzyme A + tetradecanoate (n-C14:0) → AMP + Diphosphate + Tetradecanoyl-CoA (n-C14:0CoA)  (cytosol)
   Genes: HMPREF9575_RS07215 or HMPREF9575_RS10460 or HMPREF9575_RS04180 or HMPREF9575_RS11020

76. C160 Fatty Acid Activation (FACOAL160i), EC 6.2.1.3
   ATP + Coenzyme A + Hexadecanoate (n-C16:0) → AMP + Palmitoyl-CoA (n-C16:0CoA) + Diphosphate  (cytosol)
   Genes: HMPREF9575_RS04180 or HMPREF9575_RS10460 or HMPREF9575_RS07215 or HMPREF9575_RS11020

77. Fatty-Acid- Coenzyme A Ligase (Hexadecenoate) (FACOAL161)
   ATP + Coenzyme A + Hexadecenoate (n-C16:1) ⇌ AMP + Hexadecenoyl-CoA (n-C16:1CoA) + Diphosphate  (cytosol)
   Genes: HMPREF9575_RS04180 or HMPREF9575_RS07215 or HMPREF9575_RS10460 or HMPREF9575_RS11020

78. C180 Fatty Acid Activation (FACOAL180i), EC 6.2.1.3
   ATP + Coenzyme A + octadecanoate (n-C18:0) → AMP + Diphosphate + Stearoyl-CoA (n-C18:0CoA)  (cytosol)
   Genes: HMPREF9575_RS11020 or HMPREF9575_RS04180 or HMPREF9575_RS10460 or HMPREF9575_RS07215

79. C181 Fatty Acid Activation (FACOAL181i), EC 6.2.1.3
   ATP + Coenzyme A + octadecenoate (n-C18:1) → AMP + Octadecenoyl-CoA (n-C18:1CoA) + Diphosphate  (cytosol)
   Genes: HMPREF9575_RS10460 or HMPREF9575_RS07215 or HMPREF9575_RS04180 or HMPREF9575_RS11020

80. fatty-acid--CoA ligase (ANTEISO15) (FACOALAI15), EC 6.2.1.3
   ATP + Coenzyme A + Fatty acid (Anteiso-C15:0) ⇌ fa4coa,Anteiso-C15:0 CoA Anteisopentadecanoyl-CoA + AMP + Diphosphate  (cytosol)
   Genes: HMPREF9575_RS11020 or HMPREF9575_RS10460 or HMPREF9575_RS07215 or HMPREF9575_RS04180

81. fatty-acid--CoA ligase (ANTEISO17) (FACOALAI17), EC 6.2.1.3
   ATP + Coenzyme A + Fatty acid (Anteiso-C17:0) ⇌ fa12coa,Anteiso-C17:0 CoA Anteisoheptadecanoyl-CoA + AMP + Diphosphate  (cytosol)
   Genes: HMPREF9575_RS04180 or HMPREF9575_RS07215 or HMPREF9575_RS10460 or HMPREF9575_RS11020

82. fatty-acid--CoA ligase (ISO14) (FACOALI14), EC 6.2.1.3
   ATP + Coenzyme A + Fatty acid (Iso-C14:0) ⇌ AMP + fa1coa,Iso-C14:0 CoA Isotetradecanoyl-CoA + Diphosphate  (cytosol)
   Genes: HMPREF9575_RS11020 or HMPREF9575_RS10460 or HMPREF9575_RS07215 or HMPREF9575_RS04180

83. fatty-acid--CoA ligase (ISO15) (FACOALI15), EC 6.2.1.3
   ATP + Coenzyme A + Fatty acid (Iso-C15:0) ⇌ AMP + fa3coa,Iso-C15:0 CoA Isopentadecanoyl-CoA + Diphosphate  (cytosol)
   Genes: HMPREF9575_RS11020 or HMPREF9575_RS04180 or HMPREF9575_RS10460 or HMPREF9575_RS07215

84. fatty-acid--CoA ligase (ISO16) (FACOALI16), EC 6.2.1.3
   ATP + Coenzyme A + Fatty acid (iso-C16:0) ⇌ AMP + fa6coa,Iso-C16:0 CoA Isohexadecanoyl-CoA + Diphosphate  (cytosol)
   Genes: HMPREF9575_RS10460 or HMPREF9575_RS07215 or HMPREF9575_RS04180 or HMPREF9575_RS11020

85. fatty-acid--CoA ligase (ISO17) (FACOALI17), EC 6.2.1.3
   ATP + Coenzyme A + Fatty acid (Iso-C17:0) ⇌ AMP + fa11coa, Iso-C17:0 CoA Isoheptadecanoyl-CoA + Diphosphate  (cytosol)
   Genes: HMPREF9575_RS04180 or HMPREF9575_RS07215 or HMPREF9575_RS10460 or HMPREF9575_RS11020

86. beta-ketoacyl-ACP synthase (KAS14), EC 2.3.1.41
   Acetyl-ACP + proton + Malonyl-[acyl-carrier protein] → acyl carrier protein + Acetoacetyl-ACP + Carbon dioxide  (cytosol)
   Genes: HMPREF9575_RS01995 and (HMPREF9575_RS01985 or HMPREF9575_RS04235)

87. 3-oxoacyl-[acyl-carrier-protein] reductase (n-C4:0) (3OAR40), EC 1.1.1.100
   Acetoacetyl-ACP + proton + Nicotinamide adenine dinucleotide phosphate - reduced ⇌ (3R)-3-Hydroxyacyl-[acyl-carrier protein] + Nicotinamide adenine dinucleotide phosphate  (cytosol)
   Genes: HMPREF9575_RS10140 or HMPREF9575_RS04210 or HMPREF9575_RS07630 or HMPREF9575_RS05230

88. 3-hydroxyacyl-[acyl-carrier-protein] dehydratase (n-C4:0) (3HAD40), EC 4.2.1.59
   (3R)-3-Hydroxyacyl-[acyl-carrier protein] → But-2-enoyl-[acyl-carrier protein] + Water  (cytosol)

89. enoyl-[acyl-carrier-protein] reductase (NADH) (n-C4:0) (EAR40x), EC 1.3.1.9
   But-2-enoyl-[acyl-carrier protein] + proton + Nicotinamide adenine dinucleotide - reduced → Butyryl-ACP (n-C4:0ACP) + Nicotinamide adenine dinucleotide  (cytosol)
   Genes: HMPREF9575_RS10135

90. 3-oxoacyl-[acyl-carrier-protein] synthase (n-C6:0) (3OAS60), EC 2.3.1.41
   Butyryl-ACP (n-C4:0ACP) + proton + Malonyl-[acyl-carrier protein] → 3-Oxohexanoyl-[acyl-carrier protein] + acyl carrier protein + Carbon dioxide  (cytosol)
   Genes: (HMPREF9575_RS04235 or HMPREF9575_RS01985) and HMPREF9575_RS01995

91. 3-oxoacyl-[acyl-carrier-protein] reductase (n-C6:0) (3OAR60), EC 1.1.1.100
   3-Oxohexanoyl-[acyl-carrier protein] + proton + Nicotinamide adenine dinucleotide phosphate - reduced ⇌ (R)-3-Hydroxyhexanoyl-[acyl-carrier protein] + Nicotinamide adenine dinucleotide phosphate  (cytosol)
   Genes: HMPREF9575_RS07630 or HMPREF9575_RS05230 or HMPREF9575_RS10140 or HMPREF9575_RS04210

92. 3-hydroxyacyl-[acyl-carrier-protein] dehydratase (n-C6:0) (3HAD60), EC 4.2.1.59
   (R)-3-Hydroxyhexanoyl-[acyl-carrier protein] → Water + trans-Hex-2-enoyl-[acyl-carrier protein]  (cytosol)

93. enoyl-[acyl-carrier-protein] reductase (NADH) (n-C6:0) (EAR60x), EC 1.3.1.9
   proton + Nicotinamide adenine dinucleotide - reduced + trans-Hex-2-enoyl-[acyl-carrier protein] → Hexanoyl-ACP (n-C6:0ACP) + Nicotinamide adenine dinucleotide  (cytosol)
   Genes: HMPREF9575_RS10135

94. 3-oxoacyl-[acyl-carrier-protein] synthase (n-C8:0) (3OAS80), EC 2.3.1.41
   proton + Hexanoyl-ACP (n-C6:0ACP) + Malonyl-[acyl-carrier protein] → 3-Oxooctanoyl-[acyl-carrier protein] + acyl carrier protein + Carbon dioxide  (cytosol)
   Genes: (HMPREF9575_RS01985 or HMPREF9575_RS04235) and HMPREF9575_RS01995

95. 3-oxoacyl-[acyl-carrier-protein] reductase (n-C8:0) (3OAR80), EC 1.1.1.100
   3-Oxooctanoyl-[acyl-carrier protein] + proton + Nicotinamide adenine dinucleotide phosphate - reduced ⇌ (R)-3-Hydroxyoctanoyl-[acyl-carrier protein] + Nicotinamide adenine dinucleotide phosphate  (cytosol)
   Genes: HMPREF9575_RS07630 or HMPREF9575_RS05230 or HMPREF9575_RS04210 or HMPREF9575_RS10140

96. 3-hydroxyacyl-[acyl-carrier-protein] dehydratase (n-C8:0) (3HAD80), EC 4.2.1.59
   (R)-3-Hydroxyoctanoyl-[acyl-carrier protein] → Water + trans-Oct-2-enoyl-[acyl-carrier protein]  (cytosol)

97. enoyl-[acyl-carrier-protein] reductase (NADH) (n-C8:0) (EAR80x), EC 1.3.1.9
   proton + Nicotinamide adenine dinucleotide - reduced + trans-Oct-2-enoyl-[acyl-carrier protein] → Nicotinamide adenine dinucleotide + Octanoyl-ACP (n-C8:0ACP)  (cytosol)
   Genes: HMPREF9575_RS10135

98. 3-oxoacyl-[acyl-carrier-protein] synthase (n-C10:0) (3OAS100), EC 2.3.1.41
   proton + Malonyl-[acyl-carrier protein] + Octanoyl-ACP (n-C8:0ACP) → 3-Oxodecanoyl-[acyl-carrier protein] + acyl carrier protein + Carbon dioxide  (cytosol)
   Genes: (HMPREF9575_RS04235 or HMPREF9575_RS01985) and HMPREF9575_RS01995

99. 3-oxoacyl-[acyl-carrier-protein] reductase (n-C10:0) (3OAR100), EC 1.1.1.100
   3-Oxodecanoyl-[acyl-carrier protein] + proton + Nicotinamide adenine dinucleotide phosphate - reduced ⇌ (R)-3-Hydroxydecanoyl-[acyl-carrier protein] + Nicotinamide adenine dinucleotide phosphate  (cytosol)
   Genes: HMPREF9575_RS07630 or HMPREF9575_RS05230 or HMPREF9575_RS10140 or HMPREF9575_RS04210

100. 3-hydroxyacyl-[acyl-carrier-protein] dehydratase (n-C10:0) (3HAD100), EC 4.2.1.59
   (R)-3-Hydroxydecanoyl-[acyl-carrier protein] → Water + trans-Dec-2-enoyl-[acyl-carrier protein]  (cytosol)

101. enoyl-[acyl-carrier-protein] reductase (NADH) (n-C10:0) (EAR100x), EC 1.3.1.9
   proton + Nicotinamide adenine dinucleotide - reduced + trans-Dec-2-enoyl-[acyl-carrier protein] → Decanoyl-ACP (n-C10:0ACP) + Nicotinamide adenine dinucleotide  (cytosol)
   Genes: HMPREF9575_RS10135

102. 3-oxoacyl-[acyl-carrier-protein] synthase (n-C12:0) (3OAS120), EC 2.3.1.41
   Decanoyl-ACP (n-C10:0ACP) + proton + Malonyl-[acyl-carrier protein] → 3-Oxododecanoyl-[acyl-carrier protein] + acyl carrier protein + Carbon dioxide  (cytosol)
   Genes: HMPREF9575_RS01995 and (HMPREF9575_RS04235 or HMPREF9575_RS01985)

103. 3-oxoacyl-[acyl-carrier-protein] reductase (n-C12:0) (3OAR120), EC 1.1.1.100
   3-Oxododecanoyl-[acyl-carrier protein] + proton + Nicotinamide adenine dinucleotide phosphate - reduced ⇌ (R)-3-Hydroxydodecanoyl-[acyl-carrier protein] + Nicotinamide adenine dinucleotide phosphate  (cytosol)
   Genes: HMPREF9575_RS10140 or HMPREF9575_RS04210 or HMPREF9575_RS05230 or HMPREF9575_RS07630

104. 3-hydroxyacyl-[acyl-carrier-protein] dehydratase (n-C12:0) (3HAD120), EC 4.2.1.59
   (R)-3-Hydroxydodecanoyl-[acyl-carrier protein] → Water + trans-Dodec-2-enoyl-[acyl-carrier protein]  (cytosol)

105. enoyl-[acyl-carrier-protein] reductase (NADH) (n-C12:0) (EAR120x), EC 1.3.1.9
   proton + Nicotinamide adenine dinucleotide - reduced + trans-Dodec-2-enoyl-[acyl-carrier protein] → Dodecanoyl-ACP (n-C12:0ACP) + Nicotinamide adenine dinucleotide  (cytosol)
   Genes: HMPREF9575_RS10135

106. 3-oxoacyl-[acyl-carrier-protein] synthase (n-C14:0) (3OAS140), EC 2.3.1.41
   Dodecanoyl-ACP (n-C12:0ACP) + proton + Malonyl-[acyl-carrier protein] → 3-Oxotetradecanoyl-[acyl-carrier protein] + acyl carrier protein + Carbon dioxide  (cytosol)
   Genes: HMPREF9575_RS01995 and (HMPREF9575_RS01985 or HMPREF9575_RS04235)

107. 3-oxoacyl-[acyl-carrier-protein] reductase (n-C14:0) (3OAR140), EC 1.1.1.100
   3-Oxotetradecanoyl-[acyl-carrier protein] + proton + Nicotinamide adenine dinucleotide phosphate - reduced ⇌ (R)-3-Hydroxytetradecanoyl-[acyl-carrier protein] + Nicotinamide adenine dinucleotide phosphate  (cytosol)
   Genes: HMPREF9575_RS07630 or HMPREF9575_RS05230 or HMPREF9575_RS10140 or HMPREF9575_RS04210

108. 3-hydroxyacyl-[acyl-carrier-protein] dehydratase (n-C14:0) (3HAD140), EC 4.2.1.59
   (R)-3-Hydroxytetradecanoyl-[acyl-carrier protein] → Water + trans-Tetradec-2-enoyl-[acyl-carrier protein]  (cytosol)

109. enoyl-[acyl-carrier-protein] reductase (NADH) (n-C14:0) (EAR140x), EC 1.3.1.9
   proton + Nicotinamide adenine dinucleotide - reduced + trans-Tetradec-2-enoyl-[acyl-carrier protein] → Myristoyl-ACP (n-C14:0ACP) + Nicotinamide adenine dinucleotide  (cytosol)
   Genes: HMPREF9575_RS10135

110. 3-oxoacyl-[acyl-carrier-protein] synthase (n-C16:0) (3OAS160), EC 2.3.1.41
   proton + Malonyl-[acyl-carrier protein] + Myristoyl-ACP (n-C14:0ACP) → 3-Oxohexadecanoyl-[acyl-carrier protein] + acyl carrier protein + Carbon dioxide  (cytosol)
   Genes: (HMPREF9575_RS04235 or HMPREF9575_RS01985) and HMPREF9575_RS01995

111. 3-oxoacyl-[acyl-carrier-protein] reductase (n-C16:0) (3OAR160), EC 1.1.1.100
   3-Oxohexadecanoyl-[acyl-carrier protein] + proton + Nicotinamide adenine dinucleotide phosphate - reduced ⇌ R-3-hydroxypalmitoyl-[acyl-carrier protein] + Nicotinamide adenine dinucleotide phosphate  (cytosol)
   Genes: HMPREF9575_RS05230 or HMPREF9575_RS07630 or HMPREF9575_RS10140 or HMPREF9575_RS04210

112. 3-hydroxyacyl-[acyl-carrier-protein] dehydratase (n-C16:0) (3HAD160), EC 4.2.1.59
   R-3-hydroxypalmitoyl-[acyl-carrier protein] → Water + trans-Hexadec-2-enoyl-[acyl-carrier protein]  (cytosol)

113. enoyl-[acyl-carrier-protein] reductase (NADH) (n-C16:0) (EAR160x), EC 1.3.1.9
   proton + Nicotinamide adenine dinucleotide - reduced + trans-Hexadec-2-enoyl-[acyl-carrier protein] → Nicotinamide adenine dinucleotide + Palmitoyl-ACP (n-C16:0ACP)  (cytosol)
   Genes: HMPREF9575_RS10135

114. 3-oxoacyl-[acyl-carrier-protein] synthase (n-C18:0) (3OAS180), EC 2.3.1.41
   proton + Malonyl-[acyl-carrier protein] + Palmitoyl-ACP (n-C16:0ACP) → 3-Oxooctadecanoyl-[acyl-carrier protein] + acyl carrier protein + Carbon dioxide  (cytosol)
   Genes: (HMPREF9575_RS04235 or HMPREF9575_RS01985) and HMPREF9575_RS01995

115. 3-oxoacyl-[acyl-carrier-protein] reductase (n-C18:0) (3OAR180), EC 1.1.1.100
   3-Oxooctadecanoyl-[acyl-carrier protein] + proton + Nicotinamide adenine dinucleotide phosphate - reduced ⇌ (R)-3-Hydroxyoctadecanoyl-[acyl-carrier protein] + Nicotinamide adenine dinucleotide phosphate  (cytosol)
   Genes: HMPREF9575_RS10140 or HMPREF9575_RS04210 or HMPREF9575_RS07630 or HMPREF9575_RS05230

116. 3-hydroxyacyl-[acyl-carrier-protein] dehydratase (n-C18:0) (3HAD180), EC 4.2.1.59
   (R)-3-Hydroxyoctadecanoyl-[acyl-carrier protein] → Water + trans-octadec-2-enoyl-[acyl-carrier protein]  (cytosol)

117. enoyl-[acyl-carrier-protein] reductase (NADH) (n-C18:0) (EAR180x), EC 1.3.1.9
   proton + Nicotinamide adenine dinucleotide - reduced + trans-octadec-2-enoyl-[acyl-carrier protein] → Nicotinamide adenine dinucleotide + Octadecanoyl-ACP (n-C18:0ACP)  (cytosol)
   Genes: HMPREF9575_RS10135

Genes: HMPREF9575_RS07630, HMPREF9575_RS05230, HMPREF9575_RS10140, HMPREF9575_RS04210, HMPREF9575_RS04235, HMPREF9575_RS01985, HMPREF9575_RS01995, HMPREF9575_RS10135, WP_002515985.1, HMPREF9575_RS07215, HMPREF9575_RS10460, HMPREF9575_RS04180, HMPREF9575_RS11020